Transport, extracellular in Bacillus subtilis subsp. subtilis str. 168
Subsystem of TuH1_transposed_filled_constrained (YahyaFarooqi/AntiGEM), a genome-scale metabolic model of Bacillus subtilis subsp. subtilis str. 168. It holds 9 reactions and 16 genes.
The model file names no subsystems; reactions are grouped by the subsystem or pathway that their identifiers have in BiGG, VMH, KEGG or MetaCyc, so a group may be only a fragment of its pathway.

1. Acetate reversible transport via proton symport (ACt2r)
   Acetate [cytosol] + H+ [cytosol] → Acetate [extracellular space] + H+ [extracellular space]

2. CO2 transporter via diffusion (CO2t)
   CO2 [cytosol] → CO2 [extracellular space]

3. Citrate reversible transport via symport (CITt2r)
   Citrate [extracellular space] + H+ [extracellular space] ⇌ Citrate [cytosol] + H+ [cytosol]
   Genes: cimH or yraO

4. Glycine reversible transport via proton symport (GLYt2r)
   Glycine [extracellular space] + H+ [extracellular space] → Glycine [cytosol] + H+ [cytosol] Closed in the default model.

5. H2O transport via diffusion (H2Ot)
   H2O [cytosol] → H2O [extracellular space]

6. O2 transport  diffusion (O2t)
   O2 [extracellular space] → O2 [cytosol]

7. Sodium proton antiporter  HNA is 11 (NAt3_1)
   H+ [extracellular space] + Sodium [cytosol] → H+ [cytosol] + Sodium [extracellular space]
   Genes: mrpA or khtU or mrpB or mrpC or mrpD or mrpE or mrpF or mrpG or nhaC or nhaK or kefQ

8. Ammonia reversible transport (NH4t)
   Ammonium [extracellular space] ⇌ Ammonium [cytosol]
   Genes: amtB

9. Succinate transport via proton symport (SUCCt2r)
   H+ [cytosol] + Succinate [cytosol] → H+ [extracellular space] + Succinate [extracellular space]
   Genes: maeS or dctP